Organism: Homo sapiens
Category: Metabolite Pathway / Metabolic

Description:
A triglyceride (TG, triacylglycerol, TAG, or triacylglyceride) is an ester derived from glycerol and three fatty acids. Triglycerides are the main constituents of body fat in humans and other animals, as well as vegetable fat. They are also present in the blood to enable the bidirectional transference of adipose fat and blood glucose from the liver, and are a major component of human skin oils. (Wikipedia) De novo biosynthesis of triglycerides is also known as the phosphatidic acid pathway, and it is mainly associated with the liver and adipose tissue. All membrane-localized enzymes are coloured dark green in the image. First, dihydroxyacetone phosphate (or glycerone phosphate) from glycolysis is used by the cytosolic enzyme glycerol-3-phosphate dehydrogenase [NAD(+)] to synthesize sn-glycerol 3-phosphate. Second, the mitochondrial outer membrane enzyme glycerol-3-phosphate acyltransferase esterifies an acyl-group to the sn-1 position of sn-glycerol 3-phosphate to form 1-acyl-sn-glycerol 3-phosphate (lysophosphatidic acid or LPA). The next three steps are localized to the endoplasmic reticulum membrane. The enzyme 1-acyl-sn-glycerol-3-phosphate acyltransferase converts LPA into phosphatidic acid (1,2-diacyl-sn-glycerol 3-phosphate) by esterifying an acyl-group to the sn-2 position of the glycerol backbone. Next, magnesium-dependent phosphatidate phosphatase catalyzes the conversion of phosphatidic acid into diacylglycerol. Last, the enzyme diacylglycerol O-acyltransferase synthesizes triacylglycerol from diacylglycerol and a fatty acyl-CoA.

Proteins:
Glycerol-3-phosphate acyltransferase 1, mitochondrial (GPAM, Q9HCL2); Glycerol-3-phosphate dehydrogenase [NAD(+)], cytoplasmic (GPD1, P21695); 1-acyl-sn-glycerol-3-phosphate acyltransferase alpha (AGPAT1, Q99943); Diacylglycerol O-acyltransferase 1 (DGAT1, O75907); Phosphatidate phosphatase LPIN1 (LPIN1, Q14693)

Metabolites:
Anteisopentacosanoyl-CoA; Coenzyme A; DG(a-25:0/i-22:0/0:0); Dihydroxyacetone phosphate; Glycerol 3-phosphate; Heptadecanoyl-CoA; Hydrogen Ion; Isodocosanoyl-CoA; LPA(a-25:0/0:0); NAD; NADH; PA(a-25:0/i-22:0); Phosphate; TG(a-25:0/i-22:0/17:0); Water

Reactions and transport:
1. NADH + Dihydroxyacetone phosphate + Hydrogen Ion => NAD + Glycerol 3-phosphate; catalysed by Glycerol-3-phosphate dehydrogenase [NAD(+)], cytoplasmic (GPD1)
2. Anteisopentacosanoyl-CoA + Glycerol 3-phosphate => Coenzyme A + LPA(a-25:0/0:0); catalysed by Glycerol-3-phosphate acyltransferase 1, mitochondrial (GPAM)
3. LPA(a-25:0/0:0) + Isodocosanoyl-CoA => Coenzyme A + PA(a-25:0/i-22:0); catalysed by 1-acyl-sn-glycerol-3-phosphate acyltransferase alpha (AGPAT1)
4. Water + PA(a-25:0/i-22:0) => DG(a-25:0/i-22:0/0:0) + Phosphate; catalysed by Phosphatidate phosphatase LPIN1 (LPIN1)
5. DG(a-25:0/i-22:0/0:0) + Heptadecanoyl-CoA => Coenzyme A + TG(a-25:0/i-22:0/17:0); catalysed by Diacylglycerol O-acyltransferase 1 (DGAT1)

Linked pathways:
Glycolysis via Dihydroxyacetone phosphate

References:
PMID 18238778, PMID 21873652, PMID 16214399, PMID 8944226, PMID 24549054, PMID 7772607, PMID 14702039, PMID 17974005

Pathway: De Novo Triacylglycerol Biosynthesis TG(a-25:0/i-22:0/17:0) (SMP0039554, PW040458)